output (mishakula-group/BioEMMA_article): L-lysine fermentation to acetate and butanoate
Organism: an organism or community that the file does not name
24 reactions and 14 genes.

- ATP + Acetate ⇌ ADP + Acetylphosphate in the cytosol. ATP:acetate phosphotransferase (EC 2.7.2.1), encoded by BJKHBEAE_00140 or BJKHBEAE_01008 or BJKHBEAE_01246 or BJKHBEAE_01247 or BJKHBEAE_01921. KEGG R00315; MetaNetX MNXR95269.
- Phosphate + Acetyl-CoA ⇌ CoA + Acetylphosphate in the cytosol. acetyl-CoA:phosphate acetyltransferase (EC 2.3.1.8), encoded by BJKHBEAE_01007 or BJKHBEAE_01249. KEGG R00230; MetaNetX MNXR103319.
- CoA + 3-Oxoadipyl-CoA → Acetyl-CoA + Succinyl-CoA in the cytosol. Succinyl-CoA:acetyl-CoA C-acyltransferase (EC 2.3.1.16, 2.3.1.9), encoded by BJKHBEAE_00895 or BJKHBEAE_00962 or BJKHBEAE_01083 or BJKHBEAE_03118 or BJKHBEAE_04013. KEGG R00829; MetaNetX MNXR94967.
- 2 Acetyl-CoA ⇌ CoA + Acetoacetyl-CoA in the cytosol. Acetyl-CoA:acetyl-CoA C-acetyltransferase (EC 2.3.1.16, 2.3.1.9), encoded by BJKHBEAE_00895 or BJKHBEAE_00962 or BJKHBEAE_01083 or BJKHBEAE_03118 or BJKHBEAE_04013. KEGG R00238; MetaNetX MNXR95194.
- Butyryl-CoA + Acetoacetate ⇌ Acetoacetyl-CoA + Butyrate in the cytosol. Butanoyl-CoA:acetoacetate CoA-transferase (EC 2.8.3.9), encoded by BJKHBEAE_01085 and BJKHBEAE_01086. KEGG R01365; MetaNetX MNXR106951.
- Acetyl-CoA + Propionyl-CoA ⇌ CoA + 2-Methylacetoacetyl-CoA in the cytosol. acetyl-CoA:propanoyl-CoA 2-C-acetyltransferase (EC 2.3.1.16, 2.3.1.9), encoded by BJKHBEAE_00895 or BJKHBEAE_00962 or BJKHBEAE_01083 or BJKHBEAE_03118 or BJKHBEAE_04013. KEGG R00927; MetaNetX MNXR95195.
- Acetyl-CoA + Butyryl-CoA ⇌ CoA + 3-Oxohexanoyl-CoA in the cytosol. butanoyl-CoA:acetyl-CoA C-butanoyltransferase (EC 2.3.1.16, 2.3.1.9), encoded by BJKHBEAE_00895 or BJKHBEAE_00962 or BJKHBEAE_01083 or BJKHBEAE_03118 or BJKHBEAE_04013. KEGG R01177; MetaNetX MNXR95196.
- Acetyl-CoA + Octanoyl-CoA ⇌ CoA + 3-Oxodecanoyl-CoA in the cytosol. Octanoyl-CoA:acetyl-CoA C-acyltransferase (EC 2.3.1.16, 2.3.1.9), encoded by BJKHBEAE_00895 or BJKHBEAE_00962 or BJKHBEAE_01083 or BJKHBEAE_03118 or BJKHBEAE_04013. KEGG R03778; MetaNetX MNXR95198.
- Acetyl-CoA + Myristoyl-CoA ⇌ CoA + 3-Oxopalmitoyl-CoA in the cytosol. myristoyl-CoA:acetylCoA C-myristoyltransferase (EC 2.3.1.16, 2.3.1.9), encoded by BJKHBEAE_00895 or BJKHBEAE_00962 or BJKHBEAE_01083 or BJKHBEAE_03118 or BJKHBEAE_04013. KEGG R03991; MetaNetX MNXR95203.
- Acetyl-CoA + Decanoyl-CoA ⇌ CoA + 3-Oxododecanoyl-CoA in the cytosol. Decanoyl-CoA:acetyl-CoA C-acyltransferase (EC 2.3.1.16, 2.3.1.9), encoded by BJKHBEAE_00895 or BJKHBEAE_00962 or BJKHBEAE_01083 or BJKHBEAE_03118 or BJKHBEAE_04013. KEGG R04742; MetaNetX MNXR95200.
- Acetyl-CoA + Hexanoyl-CoA ⇌ CoA + 3-Oxooctanoyl-CoA in the cytosol. Hexanoyl-CoA:acetyl-CoA C-acyltransferase (EC 2.3.1.16, 2.3.1.9), encoded by BJKHBEAE_00895 or BJKHBEAE_00962 or BJKHBEAE_01083 or BJKHBEAE_03118 or BJKHBEAE_04013. KEGG R04747; MetaNetX MNXR109092.
- CoA + Benzoyl acetyl-CoA ⇌ H+ + Acetyl-CoA + Benzoyl-CoA in the cytosol. rxn03796 (EC 2.3.1.16, 2.3.1.9), encoded by BJKHBEAE_00895 or BJKHBEAE_00962 or BJKHBEAE_01083 or BJKHBEAE_03118 or BJKHBEAE_04013. KEGG R05506; MetaNetX MNXR109642.
- Acetyl-CoA + Acyl-CoA ⇌ CoA + 3-Oxoacyl-CoA in the cytosol. Acyl-CoA:acetyl-CoA C-acyltransferase (EC 2.3.1.16, 2.3.1.9), encoded by BJKHBEAE_00895 or BJKHBEAE_00962 or BJKHBEAE_01083 or BJKHBEAE_03118 or BJKHBEAE_04013. KEGG R00391; MetaNetX MNXR100928.
- Acetyl-CoA + Lauroyl-CoA ⇌ CoA + 3-Oxotetradecanoyl-CoA in the cytosol. Lauroyl-CoA:acetyl-CoA C-acyltransferase (EC 2.3.1.16, 2.3.1.9), encoded by BJKHBEAE_00895 or BJKHBEAE_00962 or BJKHBEAE_01083 or BJKHBEAE_03118 or BJKHBEAE_04013. KEGG R03858; MetaNetX MNXR95201.
- Acetyl-CoA + OPC6-CoA ⇌ CoA + 3-Oxo-OPC8-CoA in the cytosol. rxn07681 (EC 2.3.1.16, 2.3.1.9), encoded by BJKHBEAE_00895 or BJKHBEAE_00962 or BJKHBEAE_01083 or BJKHBEAE_03118 or BJKHBEAE_04013. KEGG R07891; MetaNetX MNXR111474.
- Acetyl-CoA + OPC4-CoA ⇌ CoA + 3-Oxo-OPC6-CoA in the cytosol. rxn07685 (EC 2.3.1.16, 2.3.1.9), encoded by BJKHBEAE_00895 or BJKHBEAE_00962 or BJKHBEAE_01083 or BJKHBEAE_03118 or BJKHBEAE_04013. KEGG R07895; MetaNetX MNXR111478.
- Acetyl-CoA + (+)-7-Isojasmonic acid CoA ⇌ CoA + 3-Oxo-OPC4-CoA in the cytosol. rxn07689 (EC 2.3.1.16, 2.3.1.9), encoded by BJKHBEAE_00895 or BJKHBEAE_00962 or BJKHBEAE_01083 or BJKHBEAE_03118 or BJKHBEAE_04013. KEGG R07899; MetaNetX MNXR111482.
- Acetyl-CoA + (4Z,7Z,10Z,13Z,16Z,19Z)-Docosahexaenoyl-CoA ⇌ CoA + (6Z,9Z,12Z,15Z,18Z,21Z)-3-Oxotetracosahexa-6,9,12,15,18,21-enoyl-CoA in the cytosol. rxn07727 (EC 2.3.1.16, 2.3.1.9), encoded by BJKHBEAE_00895 or BJKHBEAE_00962 or BJKHBEAE_01083 or BJKHBEAE_03118 or BJKHBEAE_04013. KEGG R07937; MetaNetX MNXR111520.
- Acetyl-CoA + (4Z,7Z,10Z,13Z,16Z)-Docosapentaenoyl-CoA ⇌ CoA + (6Z,9Z,12Z,15Z,18Z)-3-Oxotetracosapenta-6,9,12,15,18-enoyl-CoA in the cytosol. rxn07743 (EC 2.3.1.16, 2.3.1.9), encoded by BJKHBEAE_00895 or BJKHBEAE_00962 or BJKHBEAE_01083 or BJKHBEAE_03118 or BJKHBEAE_04013. KEGG R07953; MetaNetX MNXR111536.
- CoA + 7-Methyl-3-oxo-6-octenoyl-CoA ⇌ Acetyl-CoA + 5-Methylhex-4-enoyl-CoA in the cytosol. 7-methyl-3-oxo-6-octenoyl-CoA:acetyl-CoA C-acyltransferase (EC 2.3.1.16, 2.3.1.9), encoded by BJKHBEAE_00895 or BJKHBEAE_00962 or BJKHBEAE_01083 or BJKHBEAE_03118 or BJKHBEAE_04013. KEGG R08091; MetaNetX MNXR111670.
- CoA + 5-Methyl-3-oxo-4-hexenoyl-CoA ⇌ H+ + Acetyl-CoA + Dimethylacryloyl-CoA in the cytosol. 3-methylcrotonyl-CoA:acetyl-CoA C-acyltransferase (EC 2.3.1.16, 2.3.1.9), encoded by BJKHBEAE_00895 or BJKHBEAE_00962 or BJKHBEAE_01083 or BJKHBEAE_03118 or BJKHBEAE_04013. KEGG R08095; MetaNetX MNXR111674.
- ATP + Propionate ⇌ ADP + Propionyl phosphate in the cytosol. ATP:propanoate phosphotransferase (EC 2.7.2.15, 2.7.2.1), encoded by BJKHBEAE_00140 or BJKHBEAE_01008 or BJKHBEAE_01246 or BJKHBEAE_01247 or BJKHBEAE_01921. KEGG R01353; MetaNetX MNXR106946.
- CoA + 3alpha,7alpha-Dihydroxy-5beta-24-oxocholestanoyl-CoA → Propionyl-CoA + Chenodeoxyglycocholoyl-CoA in the cytosol. acetyl-CoA C-acyltransferase, putative / 3-ketoacyl-CoA thiolase, putative (EC 2.3.1.16, 2.3.1.9), encoded by BJKHBEAE_00895 or BJKHBEAE_00962 or BJKHBEAE_01083 or BJKHBEAE_03118 or BJKHBEAE_04013.
- CoA + 3-Oxostearoyl-CoA → H+ + Acetyl-CoA + Palmitoyl-CoA in the cytosol. 3-ketoacyl-CoA thiolase (EC 2.3.1.16, 2.3.1.9), encoded by BJKHBEAE_00895 or BJKHBEAE_00962 or BJKHBEAE_01083 or BJKHBEAE_03118 or BJKHBEAE_04013.

Genes: BJKHBEAE_01007, BJKHBEAE_01249, BJKHBEAE_00895, BJKHBEAE_00962, BJKHBEAE_01083, BJKHBEAE_03118, BJKHBEAE_04013, BJKHBEAE_00140, BJKHBEAE_01008, BJKHBEAE_01246, BJKHBEAE_01247, BJKHBEAE_01921, BJKHBEAE_01085, BJKHBEAE_01086